Tyrosine metabolism in an organism or community that the file does not name
Subsystem of 4E07 (sirno/niche_expansion_data), a genome-scale metabolic model of an organism or community that the file does not name. It holds 6 reactions and 7 genes.
The model file names no subsystems; reactions are grouped by the subsystem or pathway that their identifiers have in BiGG, VMH, KEGG or MetaCyc, so a group may be only a fragment of its pathway.

reaction | equation | compartment | EC | gene rule | PMID
4 Hydroxyphenylpyruvateoxygen oxidoreductase | 3-(4-Hydroxyphenyl)pyruvate + O2 -> CO2 + Homogentisate | cytosol | 1.13.11.27 | - | -
Homogentisateoxygen 1 2 oxidoreductase  decyclizing | O2 + Homogentisate -> H+ + 4 Maleylacetoacetate | cytosol | 1.13.11.5 | SEED_fig_1060_8_peg_3095 | -
Maleylacetoacetate isomerase | 4 Maleylacetoacetate -> 4 Fumarylacetoacetate | cytosol | 5.2.1.2 | SEED_fig_1060_8_peg_3088 | -
Fumarylacetoacetase | H2O + 4 Fumarylacetoacetate -> Acetoacetate + Fumarate + H+ | cytosol | 3.7.1.2 | SEED_fig_1060_8_peg_3094 | -
2-hydroxyhepta-2,4-diene-1,7-dioate isomerase | 2-Hydroxyhepta-2-4-dienedioate <-> 2-Oxohept-3-ene-1,7-dioate | cytosol | - | SEED_fig_1060_8_peg_369 or SEED_fig_1060_8_peg_3885 | -
2-oxo-hept-3-ene-1,7-dioate hydratase | H2O + 2-Oxohept-3-ene-1,7-dioate -> 2,4-Dihydroxyhept-2-enedioate | cytosol | 4.2.1.- | SEED_fig_1060_8_peg_3330 or SEED_fig_1060_8_peg_4840 | -

Genes: SEED_fig_1060_8_peg_3094, SEED_fig_1060_8_peg_3095, SEED_fig_1060_8_peg_369, SEED_fig_1060_8_peg_3885, SEED_fig_1060_8_peg_3088, SEED_fig_1060_8_peg_3330, SEED_fig_1060_8_peg_4840